Pentose and glucuronate interconversions - Staphylococcus aureus subsp. aureus ST398 (MRSA)
KEGG pathway sug00040
Organism: Staphylococcus aureus subsp. aureus ST398 (MRSA) (Prokaryotes > Bacteria > Bacilli > Staphylococcus)
The steps and any description are KEGG's general ones. This genome's genes are matched to them by orthology.
Class: Metabolism > Carbohydrate metabolism

Reactions:
Xylitol <=> D-Xylulose. Xylitol + NAD+ <=> D-Xylulose + NADH + H+ (R01896, EC 1.1.1.14). Catalysed by L-iditol 2-dehydrogenase: SAPIG0260, SAPIG0262.
D-Glucose 1-phosphate => UDP-glucose. UTP + D-Glucose 1-phosphate <=> Diphosphate + UDP-glucose (R00289, EC 2.7.7.9). Catalysed by UTP--glucose-1-phosphate uridylyltransferase: galU (SAPIG2549).
D-Ribulose 5-phosphate <=> D-Xylulose 5-phosphate (R01529, EC 5.1.3.1). Catalysed by ribulose-phosphate 3-epimerase: rpe (SAPIG1221).
D-Ribitol 5-phosphate <=> D-Ribulose 5-phosphate. D-Ribitol 5-phosphate + NADP+ <=> D-Ribulose 5-phosphate + NADPH + H+ (R01525, EC 1.1.1.405). Catalysed by ribitol-5-phosphate 2-dehydrogenase (NADP+): SAPIG0264, SAPIG0269.
D-Ribulose <=> D-Ribulose 5-phosphate. ATP + D-Ribulose <=> ADP + D-Ribulose 5-phosphate (R01526, EC 2.7.1.16). Catalysed by L-ribulokinase: SAPIG0627.
L-Ribulose <=> L-Ribulose 5-phosphate. ATP + L-Ribulose <=> ADP + L-Ribulose 5-phosphate (R02439, EC 2.7.1.16). Catalysed by L-ribulokinase: SAPIG0627.
D-Ribitol 5-phosphate <=> CDP-ribitol. CTP + D-Ribitol 5-phosphate <=> Diphosphate + CDP-ribitol (R02921, EC 2.7.7.40). Catalysed by D-ribitol-5-phosphate cytidylyltransferase: SAPIG0263, SAPIG0268.
